citrate lyase activation in Klebsiella pneumoniae subsp. pneumoniae HS11286
Subsystem of Klebsiella_pneumoniae_subsp._pneumoniae_HS11286_Metacyc (JunGeng/Microbiota-D3), a genome-scale metabolic model of Klebsiella pneumoniae subsp. pneumoniae HS11286. It holds 3 reactions and 4 genes.

reaction | equation | compartment | EC | gene rule | PMID
2-(5''-triphosphoribosyl)-3'-dephosphocoenzyme-A synthase;triphosphoribosyl-dephospho-CoA synthase | ATP + 3'-dephospho-CoA + H+ -> 2'-(5''-triphospho-alpha-D-ribosyl)-3'-dephospho-CoA + adenine | system | 2.4.2.52 | KPHS_07480 or KPHS_24710 | -
apo-citrate lyase phosphoribosyl-dephospho-CoA transferase | 2'-(5''-triphospho-alpha-D-ribosyl)-3'-dephospho-CoA + APO-CITRATE-LYASE -> HOLO-CITRATE-LYASE + diphosphate + H+ | system | 2.7.7.61 | KPHS_07690 | -
[citrate [pro-3S]-lyase] ligase | acetate + ATP + HOLO-CITRATE-LYASE -> AMP + CITRATE-LYASE + diphosphate | system | 6.2.1.22 | KPHS_07440 | -